Citrate cycle (TCA cycle) in Gardnerella vaginalis
Subsystem of 2702.147 (emmamglass/bacterialvaginosis_interactions), a genome-scale metabolic model of Gardnerella vaginalis. It holds 3 reactions and 4 genes.
The model file names no subsystems; reactions are grouped by the subsystem or pathway that their identifiers have in BiGG, VMH, KEGG or MetaCyc, so a group may be only a fragment of its pathway.
The model names genes by KEGG entries, such as gva:HMPREF0424_0636. These are probably homologs, not this organism's own genes.

- Q + Succinate <=> Fumarate + QH2 in the cytosol. Complex_II (EC 1.3.5.1), encoded by gva:HMPREF0424_0636 or gva:HMPREF0424_0867.
- L-Malate <=> H2O + Fumarate in the cytosol. Fumarate Hydratase (EC 4.2.1.2), encoded by ccv:CCV52592_0433.
- L-Malate + NAD <=> NADH + Oxaloacetate + H+ in the cytosol. Malate Dehydrogenase (Nad) (EC 1.1.1.299, 1.1.1.37), encoded by gva:HMPREF0424_0584.